One subsystem of filtered-Reactions.tbl (DriesClose/Validation-PaRMMoSaHN), a genome-scale metabolic model of an organism or community that the file does not name: 5 reactions and 1 gene.

reaction | equation | compartment | EC | gene rule | PMID
acyl-CoA oxidase (octadecanoyl-CoA), peroxisomal | H+ + O2 + strcoa → H2O2 + (2E)-Octadecenoyl-CoA | cytosol | 1.3.3.6 | BCPNCO_18270 | -
acyl-CoA oxidase (hexadecanoyl-CoA), peroxisomal | O2 + Palmitoyl-CoA → H2O2 + (2E)-Hexadecenoyl-CoA | cytosol | 1.3.3.6 | BCPNCO_18270 | -
acyl-CoA oxidase | O2 + Myristoyl-CoA → H2O2 + (2E)-Tetradecenoyl-CoA | cytosol | 1.3.3.6 | BCPNCO_18270 | -
acyl-CoA oxidase (dodecanoyl-CoA), peroxisomal | O2 + Lauroyl-CoA → H2O2 + (2E)-Dodecenoyl-CoA | cytosol | 1.3.3.6 | BCPNCO_18270 | -
acyl-CoA oxidase (decanoyl-CoA), peroxisomal | O2 + Decanoyl-CoA → H2O2 + (2E)-Decenoyl-CoA | cytosol | 1.3.3.6 | BCPNCO_18270 | -

Subsystem: oleate beta-oxidation (isomerase-dependent, yeast)